leucopelargonidin and leucocyanidin biosynthesis in an organism or community that the file does not name
Subsystem of Fischerella-sp-NIES-3754 (paromita98/RECONSTRUCTION-OF-GENOME-SCALE-METABOLIC-MODEL), a genome-scale metabolic model of an organism or community that the file does not name. It holds 5 reactions and 1 gene.

- NADP + cis-3,4-Leucopelargonidin <-> H+ + NADPH + Aromadendrin in the cytosol. cis-3,4-leucopelargonidin:NADP+ 4-oxidoreductase (EC 1.1.1.219), encoded by NZ_AP017305_1_515738_516658.
- NADP + Resivit <-> H+ + NADPH + Taxifolin in the cytosol. leucocyanidin:NADP+ 4-oxidoreductase (EC 1.1.1.219), encoded by NZ_AP017305_1_515738_516658.
- NADP + Leucodelphinidin <-> H+ + NADPH + Ampelopsin in the cytosol. leucodelphinidin:NADP+ 4-oxidoreductase (EC 1.1.1.219), encoded by NZ_AP017305_1_515738_516658.
- NADP + 5-Deoxyleucopelargonidin <-> H+ + NADPH + Garbanzol in the cytosol. 5-deoxyleucopelargonidin:NADP+ 4-oxidoreductase (EC 1.1.1.219), encoded by NZ_AP017305_1_515738_516658.
- NADP + Fisetinin-3,4-diol <-> H+ + NADPH + Fustin in the cytosol. 5-deoxyleucocyanidin:NADP+ 4-oxidoreductase (EC 1.1.1.219), encoded by NZ_AP017305_1_515738_516658.